lane122s000519_bin.2.s (franciscozorrilla/soil_auxo): Purine and Pyrimidine Biosynthesis
Organism: an organism or community that the file does not name
20 reactions and 19 genes.
The model file names no subsystems; reactions are grouped by the subsystem or pathway that their identifiers have in BiGG, VMH, KEGG or MetaCyc, so a group may be only a fragment of its pathway.

- L-Aspartate + GTP + IMP → N6-(1,2-Dicarboxyethyl)-AMP + GDP + 2 H+ + Phosphate in the cytosol. Adenylosuccinate synthase (EC 6.3.4.4), encoded by NODE_9_length_89933_cov_82_532719_60.
- N6-(1,2-Dicarboxyethyl)-AMP ⇌ AMP + Fumarate in the cytosol. Adenylsuccinate lyase (EC 4.3.2.2), encoded by NODE_7_length_117578_cov_88_367835_83.
- (S)-2-[5-Amino-1-(5-phospho-D-ribosyl)imidazole-4-carboxamido]succinate ⇌ 5-Amino-1-(5-Phospho-D-ribosyl)imidazole-4-carboxamide + Fumarate in the cytosol. Adenylosuccinate lyase (EC 4.3.2.2), encoded by NODE_7_length_117578_cov_88_367835_83.
- 10-Formyltetrahydrofolate + 5-Amino-1-(5-Phospho-D-ribosyl)imidazole-4-carboxamide ⇌ 5-Formamido-1-(5-phospho-D-ribosyl)imidazole-4-carboxamide + 5,6,7,8-Tetrahydrofolate in the cytosol. Phosphoribosylaminoimidazolecarboxamide formyltransferase (EC 2.1.2.3), encoded by NODE_7_length_117578_cov_88_367835_75.
- H2O + IMP ⇌ 5-Formamido-1-(5-phospho-D-ribosyl)imidazole-4-carboxamide in the cytosol. IMP cyclohydrolase (EC 2.1.2.3, 3.5.4.10), encoded by NODE_7_length_117578_cov_88_367835_75.
- 10-Formyltetrahydrofolate + N1-(5-Phospho-D-ribosyl)glycinamide ⇌ N2-Formyl-N1-(5-phospho-D-ribosyl)glycinamide + H+ + 5,6,7,8-Tetrahydrofolate in the cytosol. Phosphoribosylglycinamide formyltransferase (EC 2.1.2.2), encoded by NODE_7_length_117578_cov_88_367835_76.
- ATP + N2-Formyl-N1-(5-phospho-D-ribosyl)glycinamide + L-Glutamine + H2O → ADP + 2-(Formamido)-N1-(5-phospho-D-ribosyl)acetamidine + L-Glutamate + 2 H+ + Phosphate in the cytosol. Phosphoribosylformylglycinamidine synthase (EC 6.3.5.3), encoded by NODE_6_length_203114_cov_75_862872_120.
- L-Aspartate + Carbamoyl phosphate → N-Carbamoyl-L-aspartate + H+ + Phosphate in the cytosol. Aspartate carbamoyltransferase (EC 2.1.3.2), encoded by NODE_2_length_783444_cov_68_266427_193.
- (S)-Dihydroorotate + H2O ⇌ N-Carbamoyl-L-aspartate + H+ in the cytosol. Dihydroorotase (EC 3.5.2.3), encoded by NODE_2_length_783444_cov_68_266427_192.
- ATP + L-Glutamine + H2O + UTP → ADP + CTP + L-Glutamate + 2 H+ + Phosphate in the cytosol. CTP synthase (glutamine) (EC 6.3.4.2), encoded by NODE_1_length_853921_cov_84_003566_588.
- (S)-Dihydroorotate + O2 → Hydrogen peroxide + Orotate in the cytosol. Dihydoorotic acid dehydrogenase  irreversible (EC 1.3.99.11), encoded by NODE_2_length_783444_cov_68_266427_188 and NODE_2_length_783444_cov_68_266427_189.
- Orotidine 5'-phosphate + Diphosphate ⇌ Orotate + 5-Phospho-alpha-D-ribose 1-diphosphate in the cytosol. Orotate phosphoribosyltransferase (EC 2.4.2.10), encoded by NODE_2_length_783444_cov_68_266427_186.
- L-Glutamine + H2O + 5-Phospho-alpha-D-ribose 1-diphosphate → L-Glutamate + Diphosphate + 5-Phospho-beta-D-ribosylamine in the cytosol. Glutamine phosphoribosyldiphosphate amidotransferase (EC 2.4.2.14), encoded by NODE_7_length_117578_cov_88_367835_78.
- ATP + Glycine + 5-Phospho-beta-D-ribosylamine ⇌ ADP + N1-(5-Phospho-D-ribosyl)glycinamide + H+ + Phosphate in the cytosol. Phosphoribosylglycinamide synthase (EC 6.3.4.13), encoded by NODE_7_length_117578_cov_88_367835_74.
- H2O + IMP + NAD+ → H+ + NADH + Xanthosine 5'-phosphate in the cytosol. IMP dehydrogenase (EC 1.1.1.205), encoded by NODE_16_length_18201_cov_76_465626_2 or NODE_2_length_783444_cov_68_266427_253.
- ATP + L-Glutamine + H2O + Xanthosine 5'-phosphate → AMP + L-Glutamate + GMP + 2 H+ + Diphosphate in the cytosol. GMP synthase (EC 6.3.5.2), encoded by NODE_13_length_45564_cov_67_506628_16.
- DATP + GMP ⇌ DADP + GDP in the cytosol. Guanylate kinase  GMPdATP (EC 2.7.4.8), encoded by NODE_2_length_783444_cov_68_266427_173.
- H+ + Orotidine 5'-phosphate → CO2 + UMP in the cytosol. Orotidine-5'-phosphate decarboxylase (EC 4.1.1.23), encoded by NODE_2_length_783444_cov_68_266427_187.
- 5-amino-1-(5-phospho-D-ribosyl)imidazole-4-carboxylate + L-Aspartate + ATP → (S)-2-[5-Amino-1-(5-phospho-D-ribosyl)imidazole-4-carboxamido]succinate + ADP + H+ + Phosphate in the cytosol. Phosphoribosylaminoimidazolesuccinocarboxamide synthase (EC 6.3.2.6), encoded by NODE_7_length_117578_cov_88_367835_82.
- Alpha-D-Ribose 5-phosphate + Uracil ⇌ H2O + Pseudouridine 5 phosphate in the cytosol. YUMP synthetase, no gene assigned.

Genes: NODE_7_length_117578_cov_88_367835_83, NODE_9_length_89933_cov_82_532719_60, NODE_7_length_117578_cov_88_367835_75, NODE_2_length_783444_cov_68_266427_193, NODE_1_length_853921_cov_84_003566_588, NODE_2_length_783444_cov_68_266427_188, NODE_2_length_783444_cov_68_266427_189, NODE_2_length_783444_cov_68_266427_192, NODE_7_length_117578_cov_88_367835_76, NODE_2_length_783444_cov_68_266427_173, NODE_7_length_117578_cov_88_367835_78, NODE_13_length_45564_cov_67_506628_16, NODE_16_length_18201_cov_76_465626_2, NODE_2_length_783444_cov_68_266427_253, NODE_2_length_783444_cov_68_266427_187, NODE_2_length_783444_cov_68_266427_186, NODE_7_length_117578_cov_88_367835_74, NODE_7_length_117578_cov_88_367835_82, NODE_6_length_203114_cov_75_862872_120